KBase model GCF_000092385.1: Exchange and demand reactions
Organism: Streptomyces bingchenggensis BCW-1
114 reactions.

Boundary reactions, extracellular space, leaves the system: Gly-Gln; ARSENOBETAINE; Amylotriose; GLCN; BET; Gly-Cys; GABA; Cytosine; D-Mannitol; Ubiquinone-8; L-methionine R-oxide; Sulfoacetate; hexanesulfonate; Acetoacetate; Gly-Met; Taurine; Spermidine; Maltohexaose; L-Cysteate; gly-asp-L; N-Acetyl-D-glucosamine; Butyro-betaine; Fumarate; Butyrate; Gly-Phe; Ornithine; Thyminose; Glycerol-3-phosphate; Isethionate; Thiamin; D-Methionine; Sorbitol; Hg2+; Sucrose; Maltose; Nitrite; MOPS; Ala-His; Uracil; Ursin; Cys-Gly; L-Malate; Ala-Gln; L-Valine; Cd2+; LACT; L-alanylglycine; Ala-Leu; BIOT; L-Methionine S-oxide; L-Glutamate; GLUM; L-Histidine; L-Arabinose; Pb; L-Methionine; Allantoin; Arsenate; CO2; Succinate; L-Arginine; Gly-Tyr; ala-L-asp-L; Gly-Leu; methanesulfonate; ala-L-glu-L; Nitrate; gly-glu-L; met-L-ala-L; L-Leucine; Ubiquinol-8; 4-Hydroxy-benzylalcohol; D-Ribose; Arsenite; gly-pro-L; Glycerol; PPi; Putrescine; TRHL; L-Inositol; L-Proline; ethanesulfonate; Salicin; L-Isoleucine; Dulcose; D-Mannose; L-Lactate; HYXN; butanesulfonate; ala-L-Thr-L; crotonobetaine; Fe(III)dicitrate; gly-asn-L; Citrate; D-Fructose.
Boundary reactions, extracellular space, both ways: Ca2+; O2; H+; Sulfate; Mn2+; Cl-; fe3; K+; Co2+; Phosphate; Cu2+; Zn2+; Mg; D-Glucose; NH3; Na+; H2O.
Boundary reactions, cytosol, leaves the system: Biomass; S-Adenosyl-4-methylthio-2-oxobutanoate.